LPL_RA9 (Devlin-Moyer/macaw): guanosine ribonucleotides de novo biosynthesis
Organism: Lactiplantibacillus plantarum WCFS1
4 reactions and 4 genes.

- ATP + GDP → ADP + GTP in the system. GDP kinase (EC 2.7.4.6), encoded by lp_0242.
- IMP + NAD+ + H2O ⇌ NADH + H+ + XMP in the system. inosine-5'-monophosphate dehydrogenase;IMP dehydrogenase (EC 1.1.1.205), encoded by lp_3194.
- ATP + L-glutamine + H2O + XMP → AMP + L-glutamate + GMP + diphosphate + 2 H+ in the system. GMP synthase;xanthosine-5'-phosphate:L-glutamine amido-ligase (AMP-forming) (EC 6.3.5.2), encoded by lp_0914.
- ATP + GMP → ADP + GDP in the system. GMP kinase;guanylate kinase (EC 2.7.4.8), encoded by lp_1612.